One subsystem of Path2Models BMID000000140885, a genome-scale metabolic model of Vibrio cholerae serotype O1 (strain ATCC 39315 / El Tor Inaba N16961): 8 reactions and 9 genes.
The model assigns no subsystems; reactions are grouped by the KEGG pathway of their KEGG reaction, so a group may be only a fragment of its pathway. Arrows are two-way because the pipeline did not curate directions.

- H2O + crotonoyl-CoA(4-) ⇌ (S)-3-hydroxybutanoyl-CoA(4-) in the intracellular. (S)-3-Hydroxybutanoyl-CoA hydro-lyase (EC 4.2.1.-, 4.2.1.116, 4.2.1.17, 4.2.1.55), encoded by VC1047 or VC2758.
- H(+) + NADH(2-) + acetoacetyl-CoA(4-) ⇌ (S)-3-hydroxybutanoyl-CoA(4-) + NAD(+) in the intracellular. (S)-3-Hydroxybutanoyl-CoA:NAD+ oxidoreductase (EC 1.1.1.157, 1.1.1.211, 1.1.1.35), encoded by VC1047 or VC2758.
- H2O + NAD(+) + 4-trimethylammoniobutanal ⇌ 2 H(+) + NADH(2-) + 4-(trimethylammonio)butanoate in the intracellular. 4-Trimethylammoniobutanal:NAD+ 1-oxidoreductase (EC 1.2.1.3, 1.2.1.47), encoded by VC0819 or VC1819.
- H(+) + NADH(2-) + crotonoyl-CoA(4-) ⇌ butanoyl-CoA + NAD(+) in the intracellular. Butanoyl-CoA:(acceptor) 2,3-oxidoreductase (EC 1.3.1.44, 1.3.8.1, 1.3.99.2), encoded by VC2231.
- CoA + acetoacetyl-CoA(4-) ⇌ 2 acetyl-CoA(4-) in the intracellular. Acetyl-CoA:acetyl-CoA C-acetyltransferase (EC 2.3.1.16, 2.3.1.9), encoded by VCA0690.
- 2 H(+) + 2-oxoadipate(2-) + Enzyme N6-(lipoyl)lysine ⇌ CO(2) + [Dihydrolipoyllysine-residue succinyltransferase] S-glutaryldihydrolipoyllysine in the intracellular. 2-Oxoadipate:lipoamde 2-oxidoreductase(decarboxylating and acceptor-succinylating) (EC 1.2.4.2), encoded by VC2087.
- dihydrolipoylprotein + glutaryl-CoA(5-) ⇌ CoA + [Dihydrolipoyllysine-residue succinyltransferase] S-glutaryldihydrolipoyllysine in the intracellular. Glutaryl-CoA:dihydrolipoamide S-succinyltransferase (EC 2.3.1.61), encoded by VC2086.
- H(+) + L-lysinium(1+) ⇌ CO(2) + cadaverine in the intracellular. L-lysine carboxy-lyase (cadaverine-forming) (EC 4.1.1.18), encoded by VC0281.

Genes: VC1047, VC2758, VCA0690, VC2087, VC0281, VC0819, VC1819, VC2086, VC2231

Subsystem: Lysine degradation